# De Novo Triacylglycerol Biosynthesis TG(16:0/18:2(9Z,12Z)/24:1(15Z)) (SMP0074011, PW075027)

Organism: Bos taurus
Category: Metabolic

## Description
A triglyceride (TG, triacylglycerol, TAG, or triacylglyceride) is an ester derived from glycerol and three fatty acids. Triglycerides are the main constituents of body fat in humans and other animals, as well as vegetable fat. They are also present in the blood to enable the bidirectional transference of adipose fat and blood glucose from the liver, and are a major component of human skin oils (Wikipedia). De novo biosynthesis of triglycerides is also known as the phosphatidic acid pathway, and it is mainly associated with the liver and adipose tissue. All membrane-localized enzymes are coloured dark green in the image. First, dihydroxyacetone phosphate (or glycerone phosphate) from glycolysis is used by the cytosolic enzyme glycerol-3-phosphate dehydrogenase [NAD(+)] to synthesize sn-glycerol 3-phosphate. Second, the mitochondrial outer membrane enzyme glycerol-3-phosphate acyltransferase esterifies an acyl-group to the sn-1 position of sn-glycerol 3-phosphate to form 1-acyl-sn-glycerol 3-phosphate (lysophosphatidic acid or LPA). The next three steps are localized to the endoplasmic reticulum membrane. The enzyme 1-acyl-sn-glycerol-3-phosphate acyltransferase converts LPA into phosphatidic acid (1,2-diacyl-sn-glycerol 3-phosphate) by esterifying an acyl-group to the sn-2 position of the glycerol backbone. Next, magnesium-dependent phosphatidate phosphatase catalyzes the conversion of phosphatidic acid into diacylglycerol. Last, the enzyme diacylglycerol O-acyltransferase synthesizes triacylglycerol from diacylglycerol and a fatty acyl-CoA.

## Steps
1. NADH + Dihydroxyacetone phosphate + Hydrogen Ion => NAD + Glycerol 3-phosphate; enzyme: Glycerol-3-phosphate dehydrogenase [NAD(+)], cytoplasmic (GPD1)
2. Palmityl-CoA + Glycerol 3-phosphate => Coenzyme A + LPA(16:0/0:0); enzyme: Dihydroxyacetone phosphate acyltransferase (GNPAT)
3. Transport: LPA(16:0/0:0) [Mitochondrial Outer Membrane] => LPA(16:0/0:0) [Endoplasmic Reticulum Membrane]
4. Linoleoyl-CoA + LPA(16:0/0:0) => Coenzyme A + PA(16:0/18:2(9Z,12Z)); enzyme: 1-acyl-sn-glycerol-3-phosphate acyltransferase alpha (AGPAT1)
5. Water + PA(16:0/18:2(9Z,12Z)) => DG(16:0/18:2(9Z,12Z)/0:0) + Phosphate; enzyme: Lipin 1 (LPIN1)
6. Nervonoyl-CoA + DG(16:0/18:2(9Z,12Z)/0:0) => Coenzyme A + TG(16:0/18:2(9Z,12Z)/24:1(15Z)); enzyme: Diacylglycerol O-acyltransferase 1 (DGAT1)

## Linked pathways
Glycolysis via Dihydroxyacetone phosphate

## Proteins
Glycerol-3-phosphate dehydrogenase [NAD(+)], cytoplasmic (GPD1, Q5EA88); Dihydroxyacetone phosphate acyltransferase (GNPAT, A4IF87); Lipin 1 (LPIN1, E1BPE8); Diacylglycerol O-acyltransferase 1 (DGAT1, Q8MK44); 1-acyl-sn-glycerol-3-phosphate acyltransferase alpha (AGPAT1, Q95JH2)

## Metabolites
Coenzyme A; DG(16:0/18:2(9Z,12Z)/0:0); Dihydroxyacetone phosphate; Glycerol 3-phosphate; Hydrogen Ion; LPA(16:0/0:0); Linoleoyl-CoA; NAD; NADH; Nervonoyl-CoA; PA(16:0/18:2(9Z,12Z)); Palmityl-CoA; Phosphate; TG(16:0/18:2(9Z,12Z)/24:1(15Z)); Water